aliphatic glucosinolate biosynthesis, side chain elongation cycle in an organism or community that the file does not name
Subsystem of Mada106 (Talon-Jost/SynCom), a genome-scale metabolic model of an organism or community that the file does not name. It holds 3 reactions and 1 gene.

- NAD + D-erythro-3-Methylmalate => CO2 + NADH + 2-Oxobutyrate in the cytosol. (2R,3S)-3-methylmalate:NAD+ oxidoreductase (EC 1.1.1.85), encoded by gnl_DSMZ_unitig_0_quiver_consensus_935119_936144.
- NAD + 3-Isopropylmalate <=> H+ + NADH + 2-isopropyl-3-oxosuccinate in the cytosol. 3-Isopropylmalate:NAD+ oxidoreductase (EC 1.1.1.85), encoded by gnl_DSMZ_unitig_0_quiver_consensus_935119_936144.
- NAD + 3-Isopropylmalate => CO2 + NADH + 4MOP in the cytosol. 3-isopropylmalate dehydrogenase (EC 1.1.1.85), encoded by gnl_DSMZ_unitig_0_quiver_consensus_935119_936144.